# Degradation of aromatic compounds - Paeniglutamicibacter sp. Y32M11
KEGG pathway paey01220
Organism: Paeniglutamicibacter sp. Y32M11 (Prokaryotes > Bacteria > Actinomycetota > Paeniglutamicibacter)
Projected from a reference pathway through KEGG orthologs, so not all of it need apply to this organism.
Class: Pathway map

Microorganisms are known to be capable of degrading diverse chemical substances including man-made chemicals in the environment that are mostly aromatic compounds. This diagram illustrates combination patterns of reaction modules for biodegradation of aromatic compounds, consisting of three main types of ring dihydroxylation modules, followed by meta- or ortho-cleavage modules, together with an optional preprocessing module for converting methyl group to carboxyl group on the aromatic ring.

Benzoate degradation, benzoate => catechol / methylbenzoate => methylcatechol (module M00551, complete in this genome):
Step 1: Benzoate => (1R,6S)-1,6-Dihydroxycyclohexa-2,4-diene-1-carboxylate. Benzoate + NADH + H+ + Oxygen <=> (1R,6S)-1,6-Dihydroxycyclohexa-2,4-diene-1-carboxylate + NAD+ (R05621, EC 1.14.12.10). Catalysed by benzoate/toluate 1,2-dioxygenase subunit alpha: benA (KUF55_15610); benzoate/toluate 1,2-dioxygenase subunit beta: benB (KUF55_15615); benzoate/toluate 1,2-dioxygenase reductase component: KUF55_15620.
Step 2: (1R,6S)-1,6-Dihydroxycyclohexa-2,4-diene-1-carboxylate => Catechol. (1R,6S)-1,6-Dihydroxycyclohexa-2,4-diene-1-carboxylate + NAD+ <=> Catechol + NADH + CO2 + H+ (R00813, EC 1.3.1.25). Catalysed by dihydroxycyclohexadiene carboxylate dehydrogenase: KUF55_15625.
Step 3: New starting compound: Toluate => cis-1,2-Dihydroxy-4-methylcyclohexa-3,5-diene-1-carboxylate. Toluate + Oxygen + NADH + H+ <=> cis-1,2-Dihydroxy-4-methylcyclohexa-3,5-diene-1-carboxylate + NAD+ (R05290, EC 1.14.12.-). Catalysed by benzoate/toluate 1,2-dioxygenase subunit alpha: benA; benzoate/toluate 1,2-dioxygenase subunit beta: benB; benzoate/toluate 1,2-dioxygenase reductase component: KUF55_15620.
Step 4: cis-1,2-Dihydroxy-4-methylcyclohexa-3,5-diene-1-carboxylate => 4-Methylcatechol. cis-1,2-Dihydroxy-4-methylcyclohexa-3,5-diene-1-carboxylate + NAD+ <=> 4-Methylcatechol + CO2 + NADH + H+ (R05292, EC 1.3.1.67). Catalysed by dihydroxycyclohexadiene carboxylate dehydrogenase: KUF55_15625.
Step 5: New starting compound: o-Toluate => 1,2-Dihydroxy-6-methylcyclohexa-3,5-dienecarboxylate. o-Toluate + Oxygen + NADH + H+ <=> 1,2-Dihydroxy-6-methylcyclohexa-3,5-dienecarboxylate + NAD+ (R05428, EC 1.14.12.-). Catalysed by benzoate/toluate 1,2-dioxygenase subunit alpha: benA; benzoate/toluate 1,2-dioxygenase subunit beta: benB; benzoate/toluate 1,2-dioxygenase reductase component: KUF55_15620.
Step 6: 1,2-Dihydroxy-6-methylcyclohexa-3,5-dienecarboxylate => 2,3-Dihydroxytoluene. 1,2-Dihydroxy-6-methylcyclohexa-3,5-dienecarboxylate + NAD+ <=> 2,3-Dihydroxytoluene + NADH + CO2 + H+ (R05314, EC 1.3.1.68). Catalysed by dihydroxycyclohexadiene carboxylate dehydrogenase: KUF55_15625.
Step 7: New starting compound: m-Methylbenzoate => 1,6-Dihydroxy-5-methylcyclohexa-2,4-dienecarboxylate. m-Methylbenzoate + NADH + Oxygen + H+ <=> 1,6-Dihydroxy-5-methylcyclohexa-2,4-dienecarboxylate + NAD+ (R05665, EC 1.14.12.-). Catalysed by benzoate/toluate 1,2-dioxygenase subunit alpha: benA; benzoate/toluate 1,2-dioxygenase subunit beta: benB; benzoate/toluate 1,2-dioxygenase reductase component: KUF55_15620.
Step 8: 1,6-Dihydroxy-5-methylcyclohexa-2,4-dienecarboxylate => 2,3-Dihydroxytoluene. 1,6-Dihydroxy-5-methylcyclohexa-2,4-dienecarboxylate + NAD+ <=> 2,3-Dihydroxytoluene + CO2 + NADH + H+ (R05309, EC 1.3.1.-). Catalysed by dihydroxycyclohexadiene carboxylate dehydrogenase: KUF55_15625.

Trans-cinnamate degradation, trans-cinnamate => acetyl-CoA (module M00545, complete in this genome):
Step 1: trans-Cinnamate => cis-3-(3-Carboxyethenyl)-3,5-cyclohexadiene-1,2-diol. trans-Cinnamate + Oxygen + NADH + H+ <=> cis-3-(3-Carboxyethenyl)-3,5-cyclohexadiene-1,2-diol + NAD+ (R06783, EC 1.14.12.19). Catalysed by 3-phenylpropionate/trans-cinnamate dioxygenase ferredoxin reductase component: KUF55_03575, KUF55_15170; 3-phenylpropionate/trans-cinnamate dioxygenase ferredoxin component: KUF55_15210.
Step 2: cis-3-(3-Carboxyethenyl)-3,5-cyclohexadiene-1,2-diol => trans-2,3-Dihydroxycinnamate. Reaction R06785. No gene is listed for this step.
Step 3: From the substrate of step 1: trans-Cinnamate => trans-3-Hydroxycinnamate. Reaction R06781. No gene is listed for this step.
Step 4: trans-3-Hydroxycinnamate => trans-2,3-Dihydroxycinnamate. trans-3-Hydroxycinnamate + Oxygen + NADH + H+ <=> trans-2,3-Dihydroxycinnamate + H2O + NAD+ (R06787, EC 1.14.13.127). Catalysed by 3-(3-hydroxy-phenyl)propionate hydroxylase: KUF55_16255, KUF55_16755.
Step 5: trans-2,3-Dihydroxycinnamate => 2-Hydroxy-6-ketononatrienedioate. trans-2,3-Dihydroxycinnamate + Oxygen <=> 2-Hydroxy-6-ketononatrienedioate (R06788, EC 1.13.11.16). Catalysed by 2,3-dihydroxyphenylpropionate 1,2-dioxygenase: KUF55_16780.
Step 6: 2-Hydroxy-6-ketononatrienedioate => 2-Hydroxy-2,4-pentadienoate. 2-Hydroxy-6-ketononatrienedioate + H2O <=> 2-Hydroxy-2,4-pentadienoate + Fumarate (R06789, EC 3.7.1.14). Catalysed by 2-hydroxy-6-oxonona-2,4-dienedioate hydrolase: KUF55_16775.
Step 7: 2-Hydroxy-2,4-pentadienoate => 4-Hydroxy-2-oxopentanoate. 2-Hydroxy-2,4-pentadienoate + H2O <=> 4-Hydroxy-2-oxopentanoate (R02601, EC 4.2.1.80). Catalysed by 2-keto-4-pentenoate hydratase: KUF55_16770, KUF55_17730.
Step 8: 4-Hydroxy-2-oxopentanoate => Acetaldehyde. Acetaldehyde + Pyruvate <=> 4-Hydroxy-2-oxopentanoate (R00750, EC 4.1.3.39). Catalysed by 4-hydroxy 2-oxovalerate aldolase: dmpG (KUF55_17740).
Step 9: Acetaldehyde => Acetyl-CoA. Acetaldehyde + CoA + NAD+ <=> Acetyl-CoA + NADH + H+ (R00228, EC 1.2.1.10). Catalysed by acetaldehyde dehydrogenase: KUF55_17735.

Xylene degradation, xylene => methylbenzoate (module M00537, partly present):
Step 1: p-Xylene => 4-Methylbenzyl alcohol. Reaction R05288. No gene is listed for this step.
Step 2: 4-Methylbenzyl alcohol => p-Tolualdehyde. 4-Methylbenzyl alcohol + NAD+ <=> p-Tolualdehyde + NADH + H+ (R05282, EC 1.1.1.90). Catalysed by aryl-alcohol dehydrogenase: KUF55_01470.
Step 3: p-Tolualdehyde => Toluate. p-Tolualdehyde + NADP+ + H2O <=> Toluate + NADPH + H+ (R05289, EC 1.2.1.28). Catalysed by benzaldehyde dehydrogenase (NAD): KUF55_01465.
Step 4: New starting compound: o-Xylene => 2-Methylbenzyl alcohol. Reaction R05442. No gene is listed for this step.
Step 5: 2-Methylbenzyl alcohol => 2-Methylbenzaldehyde. 2-Methylbenzyl alcohol + NAD+ <=> 2-Methylbenzaldehyde + NADH + H+ (R05348, EC 1.1.1.90). Catalysed by aryl-alcohol dehydrogenase: KUF55_01470.
Step 6: 2-Methylbenzaldehyde => o-Toluate. 2-Methylbenzaldehyde + NADP+ + H2O <=> o-Toluate + NADPH + H+ (R05663, EC 1.2.1.28). Catalysed by benzaldehyde dehydrogenase (NAD): KUF55_01465.
Step 7: New starting compound: m-Xylene => 3-Methylbenzyl alcohol. Reaction R05443. No gene is listed for this step.
Step 8: 3-Methylbenzyl alcohol => 3-Methylbenzaldehyde. 3-Methylbenzyl alcohol + NAD+ <=> 3-Methylbenzaldehyde + NADH + H+ (R05347, EC 1.1.1.90). Catalysed by aryl-alcohol dehydrogenase: KUF55_01470.
Step 9: 3-Methylbenzaldehyde => m-Methylbenzoate. 3-Methylbenzaldehyde + NADP+ + H2O <=> m-Methylbenzoate + NADPH + H+ (R05664, EC 1.2.1.28). Catalysed by benzaldehyde dehydrogenase (NAD): KUF55_01465.

Catechol ortho-cleavage, catechol => 3-oxoadipate (module M00568, partly present):
Step 1: Catechol => cis,cis-Muconate. Catechol + Oxygen <=> cis,cis-Muconate (R00817, EC 1.13.11.1). Catalysed by catechol 1,2-dioxygenase: catA (KUF55_15655).
Step 2: cis,cis-Muconate => (S)-5-Oxo-2,5-dihydrofuran-2-acetate. Reaction R06989. No gene is listed for this step.
Step 3: (S)-5-Oxo-2,5-dihydrofuran-2-acetate <=> 2-Oxo-2,3-dihydrofuran-5-acetate (R06990, EC 5.3.3.4). Catalysed by muconolactone D-isomerase: catC (KUF55_15660).
Step 4: 2-Oxo-2,3-dihydrofuran-5-acetate => 3-Oxoadipate. 2-Oxo-2,3-dihydrofuran-5-acetate + H2O <=> 3-Oxoadipate (R02991, EC 3.1.1.24). Catalysed by 3-oxoadipate enol-lactonase / 4-carboxymuconolactone decarboxylase: KUF55_17265.

Toluene degradation, toluene => benzoate (module M00538, partly present):
Step 1: Toluene => Benzyl alcohol. Reaction R02550. No gene is listed for this step.
Step 2: Benzyl alcohol => Benzaldehyde. Benzyl alcohol + NAD+ <=> Benzaldehyde + NADH + H+ (R01763, EC 1.1.1.90). Catalysed by aryl-alcohol dehydrogenase: KUF55_01470.
Step 3: Benzaldehyde => Benzoate. Benzaldehyde + NAD+ + H2O <=> Benzoate + NADH + H+ (R01419, EC 1.2.1.28). Catalysed by benzaldehyde dehydrogenase (NAD): KUF55_01465.

Further reactions:
  Catechol => 2-Hydroxymuconate semialdehyde. Catechol + Oxygen <=> 2-Hydroxymuconate semialdehyde (R00816, EC 1.13.11.2). Catalysed by catechol 2,3-dioxygenase: KUF55_10240, KUF55_16235.
  4-Methylcatechol => 2-Hydroxy-5-methyl-cis,cis-muconic semialdehyde. 4-Methylcatechol + Oxygen <=> 2-Hydroxy-5-methyl-cis,cis-muconic semialdehyde (R05295, EC 1.13.11.2). Catalysed by catechol 2,3-dioxygenase: KUF55_10240, KUF55_16235.
  2-Hydroxy-5-carboxymethylmuconate semialdehyde => 5-Carboxymethyl-2-hydroxymuconate. 2-Hydroxy-5-carboxymethylmuconate semialdehyde + NAD+ + H2O <=> 5-Carboxymethyl-2-hydroxymuconate + NADH + H+ (R04418, EC 1.2.1.60). Catalysed by 5-carboxymethyl-2-hydroxymuconic-semialdehyde dehydrogenase: hpaE (KUF55_11020).
  Succinate + 2-Hydroxy-2,4-pentadienoate => 2-Hydroxy-6-oxonona-2,4-diene-1,9-dioate. 2-Hydroxy-2,4-pentadienoate + Succinate <=> 2-Hydroxy-6-oxonona-2,4-diene-1,9-dioate + H2O (R02603, EC 3.7.1.14). Catalysed by 2-hydroxy-6-oxonona-2,4-dienedioate hydrolase: KUF55_16775.
  4-Methylcatechol => 3-Methyl-cis,cis-hexadienedioate. 4-Methylcatechol + Oxygen <=> 3-Methyl-cis,cis-hexadienedioate (R05299, EC 1.13.11.1). Catalysed by catechol 1,2-dioxygenase: catA.
  Toluate => cis-1,2-Dihydroxy-4-methylcyclohexa-3,5-diene-1-carboxylate. Toluate + Oxygen + NADPH + H+ <=> cis-1,2-Dihydroxy-4-methylcyclohexa-3,5-diene-1-carboxylate + NADP+ (R05291, EC 1.14.12.-). Catalysed by benzoate/toluate 1,2-dioxygenase subunit alpha: benA; benzoate/toluate 1,2-dioxygenase subunit beta: benB; benzoate/toluate 1,2-dioxygenase reductase component: KUF55_15620.
  cis-1,2-Dihydroxy-4-methylcyclohexa-3,5-diene-1-carboxylate => 4-Methylcatechol. cis-1,2-Dihydroxy-4-methylcyclohexa-3,5-diene-1-carboxylate + NADP+ <=> 4-Methylcatechol + CO2 + NADPH + H+ (R05293, EC 1.3.1.67). Catalysed by dihydroxycyclohexadiene carboxylate dehydrogenase: KUF55_15625.
  3,4-Dihydroxybenzoate => 3-Carboxy-cis,cis-muconate. 3,4-Dihydroxybenzoate + Oxygen <=> 3-Carboxy-cis,cis-muconate (R01631, EC 1.13.11.3). Catalysed by protocatechuate 3,4-dioxygenase, alpha subunit: pcaG (KUF55_17255); protocatechuate 3,4-dioxygenase, beta subunit: pcaH (KUF55_17250).
  3-Carboxy-cis,cis-muconate => 2-Carboxy-2,5-dihydro-5-oxofuran-2-acetate. 2-Carboxy-2,5-dihydro-5-oxofuran-2-acetate <=> 3-Carboxy-cis,cis-muconate (R03307, EC 5.5.1.2). Catalysed by 3-carboxy-cis,cis-muconate cycloisomerase: KUF55_17260.
  2-Carboxy-2,5-dihydro-5-oxofuran-2-acetate => 2-Oxo-2,3-dihydrofuran-5-acetate. 2-Carboxy-2,5-dihydro-5-oxofuran-2-acetate <=> 2-Oxo-2,3-dihydrofuran-5-acetate + CO2 (R03470, EC 4.1.1.44). Catalysed by 4-carboxymuconolactone decarboxylase: pcaC (KUF55_17270); 3-oxoadipate enol-lactonase / 4-carboxymuconolactone decarboxylase: KUF55_17265.
  4-Hydroxybenzoate => 3,4-Dihydroxybenzoate. 4-Hydroxybenzoate + Oxygen + NADPH + H+ <=> 3,4-Dihydroxybenzoate + NADP+ + H2O (R01298, EC 1.14.13.2). Catalysed by p-hydroxybenzoate 3-monooxygenase: KUF55_17245.
  Benzoate => (1R,6S)-1,6-Dihydroxycyclohexa-2,4-diene-1-carboxylate. Benzoate + NADPH + H+ + Oxygen <=> (1R,6S)-1,6-Dihydroxycyclohexa-2,4-diene-1-carboxylate + NADP+ (R05622, EC 1.14.12.10). Catalysed by benzoate/toluate 1,2-dioxygenase subunit alpha: benA; benzoate/toluate 1,2-dioxygenase subunit beta: benB; benzoate/toluate 1,2-dioxygenase reductase component: KUF55_15620.
  2,3-Dihydroxytoluene => 2-Hydroxy-6-keto-2,4-heptadienoate. 2,3-Dihydroxytoluene + Oxygen <=> 2-Hydroxy-6-keto-2,4-heptadienoate (R04089, EC 1.13.11.2). Catalysed by catechol 2,3-dioxygenase: KUF55_10240, KUF55_16235.
  3-Hydroxybenzaldehyde => 3-Hydroxybenzoate. 3-Hydroxybenzaldehyde + NAD+ + H2O <=> 3-Hydroxybenzoate + NADH + H+ (R07667, EC 1.2.1.28). Catalysed by benzaldehyde dehydrogenase (NAD): KUF55_01465.
  4-Hydroxyphenylacetate => 3,4-Dihydroxyphenylacetate. 4-Hydroxyphenylacetate + Oxygen + NADH + H+ <=> 3,4-Dihydroxyphenylacetate + NAD+ + H2O (R02698, EC 1.14.14.9). Catalysed by anthranilate 3-monooxygenase (FAD) / 4-hydroxyphenylacetate 3-monooxygenase: KUF55_15835.
  3,4-Dihydroxy-9,10-secoandrosta-1,3,5(10)-triene-9,17-dione => 3-Hydroxy-5,9,17-trioxo-4,5:9,10-disecoandrosta-1(10),2-dien-4-oate. 3,4-Dihydroxy-9,10-secoandrosta-1,3,5(10)-triene-9,17-dione + Oxygen <=> 3-Hydroxy-5,9,17-trioxo-4,5:9,10-disecoandrosta-1(10),2-dien-4-oate (R04597, EC 1.13.11.25). Catalysed by 3,4-dihydroxy-9,10-secoandrosta-1,3,5(10)-triene-9,17-dione 4,5-dioxygenase: KUF55_17985.
  3-Vinylcatechol => 2-Hydroxy-6-oxoocta-2,4,7-trienoate. 3-Vinylcatechol + Oxygen <=> 2-Hydroxy-6-oxoocta-2,4,7-trienoate (R05404, EC 1.13.11.2). Catalysed by catechol 2,3-dioxygenase: KUF55_10240, KUF55_16235.
  2,4-Dichlorophenol => 3,5-Dichlorocatechol. 2,4-Dichlorophenol + Oxygen + NADPH + H+ <=> 3,5-Dichlorocatechol + NADP+ + H2O (R03997, EC 1.14.13.20). Catalysed by 2,4-dichlorophenol 6-monooxygenase: KUF55_08570.
  2-Chloromaleylacetate => 2-Maleylacetate. 2-Chloromaleylacetate + NADH <=> 2-Maleylacetate + NAD+ + Cl- (R05355, EC 1.3.1.32). Catalysed by maleylacetate reductase: KUF55_02755, KUF55_15775.
  4-Chlorophenol => 4-Chlorocatechol. 4-Chlorophenol + Oxygen + NADPH + H+ <=> 4-Chlorocatechol + NADP+ + H2O (R05441, EC 1.14.13.20). Catalysed by 2,4-dichlorophenol 6-monooxygenase: KUF55_08570.
  3-(3-Hydroxyphenyl)propanoic acid => 3-(2,3-Dihydroxyphenyl)propanoate. 3-(3-Hydroxyphenyl)propanoic acid + Oxygen + NADH + H+ <=> 3-(2,3-Dihydroxyphenyl)propanoate + H2O + NAD+ (R06786, EC 1.14.13.127). Catalysed by 3-(3-hydroxy-phenyl)propionate hydroxylase: KUF55_16255, KUF55_16755.
  3-(2,3-Dihydroxyphenyl)propanoate => 2-Hydroxy-6-oxonona-2,4-diene-1,9-dioate. 3-(2,3-Dihydroxyphenyl)propanoate + Oxygen <=> 2-Hydroxy-6-oxonona-2,4-diene-1,9-dioate (R04376, EC 1.13.11.16). Catalysed by 2,3-dihydroxyphenylpropionate 1,2-dioxygenase: KUF55_16780.
  Phenylpropanoate => cis-3-(Carboxy-ethyl)-3,5-cyclo-hexadiene-1,2-diol. Phenylpropanoate + Oxygen + NADH + H+ <=> cis-3-(Carboxy-ethyl)-3,5-cyclo-hexadiene-1,2-diol + NAD+ (R06782, EC 1.14.12.19). Catalysed by 3-phenylpropionate/trans-cinnamate dioxygenase ferredoxin reductase component: KUF55_03575, KUF55_15170; 3-phenylpropionate/trans-cinnamate dioxygenase ferredoxin component: KUF55_15210.
  1-Hydroxymethylnaphthalene => 1-Naphthaldehyde. 1-Hydroxymethylnaphthalene + NAD+ <=> 1-Naphthaldehyde + NADH + H+ (R06917, EC 1.1.1.1). Catalysed by alcohol dehydrogenase, propanol-preferring: KUF55_17085, adhP (KUF55_17465).
  (2-Naphthyl)methanol => 2-Naphthaldehyde. (2-Naphthyl)methanol + NAD+ <=> 2-Naphthaldehyde + NADH + H+ (R06927, EC 1.1.1.1). Catalysed by alcohol dehydrogenase, propanol-preferring: KUF55_17085, adhP.
  2-Bromomaleylacetate => 2-Maleylacetate. 2-Bromomaleylacetate + NADH + H+ <=> 2-Maleylacetate + NAD+ + Bromide (R07781, EC 1.3.1.32). Catalysed by maleylacetate reductase: KUF55_02755, KUF55_15775.
  2-Fluorobenzoate => 6-Fluorocyclohexadiene-cis,cis-1,2-diol-1-carboxylate. 2-Fluorobenzoate + NADH + H+ + Oxygen <=> 6-Fluorocyclohexadiene-cis,cis-1,2-diol-1-carboxylate + NAD+ (R08101, EC 1.14.12.10). Catalysed by benzoate/toluate 1,2-dioxygenase subunit alpha: benA; benzoate/toluate 1,2-dioxygenase subunit beta: benB; benzoate/toluate 1,2-dioxygenase reductase component: KUF55_15620.
  3-Fluorobenzoate => 5-Fluorocyclohexadiene-cis,cis-1,2-diol-1-carboxylate. 3-Fluorobenzoate + NADH + H+ + Oxygen <=> 5-Fluorocyclohexadiene-cis,cis-1,2-diol-1-carboxylate + NAD+ (R08109, EC 1.14.12.10). Catalysed by benzoate/toluate 1,2-dioxygenase subunit alpha: benA; benzoate/toluate 1,2-dioxygenase subunit beta: benB; benzoate/toluate 1,2-dioxygenase reductase component: KUF55_15620.
  5-Fluorocyclohexadiene-cis,cis-1,2-diol-1-carboxylate => 4-Fluorocatechol. 5-Fluorocyclohexadiene-cis,cis-1,2-diol-1-carboxylate + NAD+ <=> 4-Fluorocatechol + NADH + CO2 + H+ (R08112, EC 1.3.1.25). Catalysed by dihydroxycyclohexadiene carboxylate dehydrogenase: KUF55_15625.
  4-Fluorobenzoate => 4-Fluorocyclohexadiene-cis,cis-1,2-diol-1-carboxylate. 4-Fluorobenzoate + NADH + H+ + Oxygen <=> 4-Fluorocyclohexadiene-cis,cis-1,2-diol-1-carboxylate + NAD+ (R08110, EC 1.14.12.10). Catalysed by benzoate/toluate 1,2-dioxygenase subunit alpha: benA; benzoate/toluate 1,2-dioxygenase subunit beta: benB; benzoate/toluate 1,2-dioxygenase reductase component: KUF55_15620.
  4-Fluorocyclohexadiene-cis,cis-1,2-diol-1-carboxylate => 4-Fluorocatechol. 4-Fluorocyclohexadiene-cis,cis-1,2-diol-1-carboxylate + NAD+ <=> 4-Fluorocatechol + NADH + CO2 + H+ (R08113, EC 1.3.1.25). Catalysed by dihydroxycyclohexadiene carboxylate dehydrogenase: KUF55_15625.

Modules complete in this genome:
  Trans-cinnamate degradation, trans-cinnamate => acetyl-CoA (M00545)
  Benzoate degradation, benzoate => catechol / methylbenzoate => methylcatechol (M00551)
